Cardiolipin Biosynthesis CL(14:1(11Z)/15:1(9Z)/15:1(11Z)/26:1(11Z)) (SMP0009038, PW009896)

Organism: Saccharomyces cerevisiae
Category: Metabolite Pathway / Metabolic

Description:
The biosynthesis of cardiolipin (CL) begins in the endoplasmic reticulum. Glycerone phosphate interacts with an NADPH resulting in the release of NADP and glycerol 3-phosphate. Glycerol 3-phosphate reacts with glycerol-3-phosphate O-acyltransferase resulting in the release of 1-acyl-sn-glycerol 3-phosphate (lysophosphatidic acid or LysoPA). The resulting compound reacts with an acyl-CoA via lysophosphatidate acyltransferase, resulting in the release of a phosphatidic acid (PA or 1,2-diacyl-sn-glycerol 3-phosphate). Phosphatidic acid is transported to the mitochondrial outer membrane. Once in, it gets transported into the mitochondrial inner membrane. The phosphatidic acid reacts with cytidine triphosphate through a phosphatidate cytidyltransferase resulting in the release of a CDP-diacylglycerol (CDP-DG). The resulting compound reacts with a glycerol 3-phosphate through a CDP-diacylglycerol-glycerol-3-phosphate 3-phosphatidyltransferase resulting in the release of cytidine monophosphate and phosphatidylglycerophosphate (PGP). PGP reacts with phosphatidylglycerophosphatase GEP4 resulting in the release of phosphatidylglycerol (PG). PG reacts with a CDP-DG through a cardiolipin synthase resulting in the release of CL and cytidine monophosphate. Cardiolipin remodelling begins with the removal of an acyl chain to form 1-monolysocardiolipin (1-MLCL) via the lipase Cld1p. This is followed by the enzyme Taz1p transferring an acyl chain from a phospholipid (e.g. phosphatidylcholine) to reform cardiolipin.

Proteins:
Glycerol-3-phosphate O-acyltransferase 2 (GPT2, P36148); Glycerol-3-phosphate O-acyltransferase 1 (SCT1, P32784); acyl-CoA:lyso-phospholipid acyltransferase (ALE1, Q08548); Probable 1-acyl-sn-glycerol-3-phosphate acyltransferase (SLC1, P33333); Lipase 4 (TGL4, P36165); Lysophosphatidic acid:oleoyl-CoA acyltransferase 1 (LOA1, Q06508); Lipase 5 (TGL5, Q12043); CDP-diacylglycerol--glycerol-3-phosphate 3-phosphatidyltransferase (PGS1, P25578); Phosphatidate cytidylyltransferase, mitochondrial (TAM41, P53230); Phosphatidylglycerophosphatase GEP4, mitochondrial (GEP4, P38812); Protein UPS1, mitochondrial (UPS1, Q05776); Mitochondrial distribution and morphology protein 34 (MDM34, P53083); Phosphatidate cytidylyltransferase (CDS1, P38221); Mitochondrial distribution and morphology protein 35 (MDM35, O60200); Maintenance of mitochondrial morphology protein 1 (MMM1, P41800); Mitochondrial distribution and morphology protein 10 (MDM10, P18409); Mitochondrial distribution and morphology protein 12 (MDM12, Q92328); Cardiolipin synthase (CMP-forming) (CRD1, Q07560); lipase Cldp1 (CENPK1137D_3078, N1P9W4); transacylase Taz1p (CENPK1137D_1833, N1NWI7)

Metabolites:
(2E)-Hexadecenoyl-CoA; 1-MLCL(0:0/16:0/16:0/16:0); 1-palmitoylglycerol 3-phosphate; 2-MLCL(16:0/16:0/16:0/0:0); CDP-DG(14:1(11Z)/15:1(9Z)); CDP-DG(15:1(11Z)/26:1(11Z)); CL(14:1(11Z)/15:1(9Z)/15:1(11Z)/26:1(11Z)); Coenzyme A; Cytidine monophosphate; Cytidine triphosphate; Glycerol 3-phosphate; Glycerone phosphate; Hydrogen Ion; NADP; NADPH; PA(14:1(11Z)/15:1(9Z)); PG(16:0/16:0); PGP(16:0/16:0); Palmityl-CoA; Phosphate; Pyrophosphate; Water

Reactions and transport:
1. Hydrogen Ion + Glycerone phosphate + NADPH => NADP + Glycerol 3-phosphate
2. (2E)-Hexadecenoyl-CoA + Glycerol 3-phosphate => Coenzyme A + 1-palmitoylglycerol 3-phosphate; catalyst: Glycerol-3-phosphate O-acyltransferase (GPT2, SCT1)
3. Palmityl-CoA + 1-palmitoylglycerol 3-phosphate => Coenzyme A + PA(14:1(11Z)/15:1(9Z)); catalyst: oleoyl-CoA: lysophosphatidate acyltransferase (LOA1, ALE1, TGL4, SLC1, TGL5)
4. Transport: PA(14:1(11Z)/15:1(9Z)) [Mitochondrial Outer Membrane] => PA(14:1(11Z)/15:1(9Z)) [Inner Membrane]; transporter: Ups1/Mdm35p heterodimer (UPS1, MDM35)
5. Transport: PA(14:1(11Z)/15:1(9Z)) [Endoplasmic Reticulum] => PA(14:1(11Z)/15:1(9Z)) [Mitochondrial Outer Membrane]; transporter: ERMES COMPLEX (MMM1, MDM12, MDM10, MDM34)
6. PA(14:1(11Z)/15:1(9Z)) + Cytidine triphosphate + Hydrogen Ion => CDP-DG(14:1(11Z)/15:1(9Z)) + Pyrophosphate; catalyst: Phosphatidate cytidylyltransferase (CDS1, TAM41); EC 2.7.7.41
7. CDP-DG(14:1(11Z)/15:1(9Z)) + Glycerol 3-phosphate => Cytidine monophosphate + PGP(16:0/16:0) + Hydrogen Ion; catalyst: CDP-diacylglycerol--glycerol-3-phosphate 3-phosphatidyltransferase (PGS1); EC 2.7.8.5
8. Water + PGP(16:0/16:0) => PG(16:0/16:0) + Phosphate; catalyst: Phosphatidylglycerophosphatase GEP4, mitochondrial (GEP4); EC 3.1.3.27
9. PG(16:0/16:0) + CDP-DG(15:1(11Z)/26:1(11Z)) => Cytidine monophosphate + CL(14:1(11Z)/15:1(9Z)/15:1(11Z)/26:1(11Z)) + Hydrogen Ion; catalyst: Cardiolipin synthase (CMP-forming) (CRD1); EC 2.7.8.41
10. CL(14:1(11Z)/15:1(9Z)/15:1(11Z)/26:1(11Z)) => CL(14:1(11Z)/15:1(9Z)/15:1(11Z)/26:1(11Z)) (the change is not specified)
11. CL(14:1(11Z)/15:1(9Z)/15:1(11Z)/26:1(11Z)) => 1-MLCL(0:0/16:0/16:0/16:0); catalyst: lipase Cldp1 (CENPK1137D_3078)
12. 1-MLCL(0:0/16:0/16:0/16:0) => 2-MLCL(16:0/16:0/16:0/0:0)
13. 2-MLCL(16:0/16:0/16:0/0:0) => 2-MLCL(16:0/16:0/16:0/0:0) (the change is not specified)
14. 2-MLCL(16:0/16:0/16:0/0:0) => CL(14:1(11Z)/15:1(9Z)/15:1(11Z)/26:1(11Z)); catalyst: transacylase Taz1p (CENPK1137D_1833)

References:
PMID 8196651, PMID 7961476, PMID 15210723, PMID 7476212, PMID 8789261, PMID 9169874, PMID 11544256, PMID 8196765, PMID 24374639, PMID 7608137, PMID 1332308, PMID 8972579, PMID 8203164